Geraniol degradation in Lacticaseibacillus rhamnosus
Subsystem of Lactobacillus rhamnosus strain Lrh10 (Tjmoutinho/Lactobacillus), a genome-scale metabolic model of Lacticaseibacillus rhamnosus. It holds 3 reactions and 1 gene.
The model file names no subsystems; reactions are grouped by the subsystem or pathway that their identifiers have in BiGG, VMH, KEGG or MetaCyc, so a group may be only a fragment of its pathway.

- H2O + NAD + Geranial <=> NADH + 2 H+ + Geranic acid in the cytosol. rxn07875 (EC 1.2.1.-, 1.2.1.86), encoded by 47715_._170_._peg_._528.
- H2O + NAD + (R)-(+)-Citronellal <=> NADH + 2 H+ + Citronellate in the cytosol. rxn07876 (EC 1.2.1.-), encoded by 47715_._170_._peg_._528.
- H2O + NAD + (S)-(-)-Citronellal <=> NADH + 2 H+ + Citronellate in the cytosol. rxn07885 (EC 1.2.1.-), encoded by 47715_._170_._peg_._528.